A KEGG organism pathway
Organism: Streptomyces coralus (Prokaryotes > Bacteria > Actinomycetota > Streptomyces)
The steps and any description are KEGG's general ones. This genome's genes are matched to them by orthology.

Reaction sequence 1:
1) Pyruvate => (S)-2-Acetolactate. (S)-2-Acetolactate + CO2 <=> 2 Pyruvate (R00226, EC 2.2.1.6). Catalysed by acetolactate synthase I/II/III large subunit: QU709_11810, QU709_27255; acetolactate synthase I/III small subunit: ilvN (QU709_11805).
2) (S)-2-Acetolactate <=> 3-Hydroxy-3-methyl-2-oxobutanoic acid (R05071, EC 1.1.1.86). Catalysed by ketol-acid reductoisomerase: ilvC (QU709_11800).
3) 3-Hydroxy-3-methyl-2-oxobutanoic acid => (R)-2,3-Dihydroxy-3-methylbutanoate. (R)-2,3-Dihydroxy-3-methylbutanoate + NADP+ <=> 3-Hydroxy-3-methyl-2-oxobutanoic acid + NADPH + H+ (R04440, EC 1.1.1.86). Catalysed by ketol-acid reductoisomerase: ilvC.
Alternative to steps 2-3: (S)-2-Acetolactate => (R)-2,3-Dihydroxy-3-methylbutanoate. (R)-2,3-Dihydroxy-3-methylbutanoate + NADP+ <=> (S)-2-Acetolactate + NADPH + H+ (R04439, EC 1.1.1.86). Catalysed by ketol-acid reductoisomerase: ilvC.
4) (R)-2,3-Dihydroxy-3-methylbutanoate => 3-Methyl-2-oxobutanoic acid. (R)-2,3-Dihydroxy-3-methylbutanoate <=> 3-Methyl-2-oxobutanoic acid + H2O (R04441, EC 4.2.1.9). Catalysed by dihydroxy-acid dehydratase: ilvD (QU709_17910).
5) 3-Methyl-2-oxobutanoic acid <=> L-Valine. L-Valine + 2-Oxoglutarate <=> 3-Methyl-2-oxobutanoic acid + L-Glutamate (R01214, EC 2.6.1.42). Catalysed by branched-chain amino acid aminotransferase: QU709_11720, QU709_35960.
6) New starting compound: 2-Oxobutanoate => (S)-2-Aceto-2-hydroxybutanoate. Pyruvate + 2-Oxobutanoate <=> (S)-2-Aceto-2-hydroxybutanoate + CO2 (R08648, EC 2.2.1.6). Catalysed by acetolactate synthase I/II/III large subunit: QU709_11810, QU709_27255; acetolactate synthase I/III small subunit: ilvN.
7) (S)-2-Aceto-2-hydroxybutanoate <=> (R)-3-Hydroxy-3-methyl-2-oxopentanoate (R05069, EC 1.1.1.86). Catalysed by ketol-acid reductoisomerase: ilvC.
8) (R)-3-Hydroxy-3-methyl-2-oxopentanoate => (R)-2,3-Dihydroxy-3-methylpentanoate. (R)-2,3-Dihydroxy-3-methylpentanoate + NADP+ <=> (R)-3-Hydroxy-3-methyl-2-oxopentanoate + NADPH + H+ (R05068, EC 1.1.1.86). Catalysed by ketol-acid reductoisomerase: ilvC.
9) (R)-2,3-Dihydroxy-3-methylpentanoate => (S)-3-Methyl-2-oxopentanoic acid. (R)-2,3-Dihydroxy-3-methylpentanoate <=> (S)-3-Methyl-2-oxopentanoic acid + H2O (R05070, EC 4.2.1.9). Catalysed by dihydroxy-acid dehydratase: ilvD.
10) (S)-3-Methyl-2-oxopentanoic acid <=> L-Isoleucine. L-Isoleucine + 2-Oxoglutarate <=> (S)-3-Methyl-2-oxopentanoic acid + L-Glutamate (R02199, EC 2.6.1.42). Catalysed by branched-chain amino acid aminotransferase: QU709_11720, QU709_35960.

Reaction sequence 2:
1) Oxaloacetate + Acetyl-CoA => Citrate. Citrate + CoA <=> Acetyl-CoA + H2O + Oxaloacetate (R00351, EC 2.3.3.1). Catalysed by citrate synthase: QU709_10180, QU709_10185, QU709_23815, QU709_27480, QU709_38975.
2) Citrate => Isocitrate. Citrate <=> cis-Aconitate + H2O (R01325, EC 4.2.1.3). Catalysed by aconitate hydratase A / 2-methylisocitrate dehydratase: acnA (QU709_09520). Then: Isocitrate <=> cis-Aconitate + H2O (R01900, EC 4.2.1.3). Catalysed by aconitate hydratase A / 2-methylisocitrate dehydratase: acnA. Alternatively: Citrate <=> Isocitrate (R01324, EC 4.2.1.3). Catalysed by aconitate hydratase A / 2-methylisocitrate dehydratase: acnA.
3) Isocitrate => 2-Oxoglutarate. Isocitrate + NADP+ <=> Oxalosuccinate + NADPH + H+ (R01899, EC 1.1.1.42). Catalysed by isocitrate dehydrogenase: QU709_03845. Then: Oxalosuccinate <=> 2-Oxoglutarate + CO2 (R00268, EC 1.1.1.42). Catalysed by isocitrate dehydrogenase: QU709_03845. Alternatively: Isocitrate + NADP+ <=> 2-Oxoglutarate + CO2 + NADPH + H+ (R00267, EC 1.1.1.42). Catalysed by isocitrate dehydrogenase: QU709_03845.

Reaction sequence 3:
1) L-Glutamate => N-Acetyl-L-glutamate. Acetyl-CoA + L-Glutamate <=> CoA + N-Acetyl-L-glutamate (R00259, EC 2.3.1.1). Catalysed by amino-acid N-acetyltransferase: QU709_18050; glutamate N-acetyltransferase / amino-acid N-acetyltransferase: argJ (QU709_35725); N-acetylglutamate synthase: QU709_13910.
2) N-Acetyl-L-glutamate => N-Acetyl-L-glutamate 5-phosphate. ATP + N-Acetyl-L-glutamate <=> ADP + N-Acetyl-L-glutamate 5-phosphate (R02649, EC 2.7.2.8). Catalysed by acetylglutamate kinase: argB (QU709_35730).
3) N-Acetyl-L-glutamate 5-phosphate => N-Acetyl-L-glutamate 5-semialdehyde. N-Acetyl-L-glutamate 5-semialdehyde + Orthophosphate + NADP+ <=> N-Acetyl-L-glutamate 5-phosphate + NADPH + H+ (R03443, EC 1.2.1.38). Catalysed by N-acetyl-gamma-glutamyl-phosphate reductase: argC (QU709_35720).
4) N-Acetyl-L-glutamate 5-semialdehyde => N-Acetylornithine. N-Acetylornithine + 2-Oxoglutarate <=> N-Acetyl-L-glutamate 5-semialdehyde + L-Glutamate (R02283, EC 2.6.1.11). Catalysed by acetylornithine/N-succinyldiaminopimelate aminotransferase: QU709_35735.
5) N-Acetylornithine => L-Ornithine. N-Acetylornithine + H2O <=> Acetate + L-Ornithine (R00669, EC 3.5.1.16). Catalysed by acetylornithine deacetylase: QU709_02275, QU709_17640. Alternatively: N-Acetylornithine + L-Glutamate <=> L-Ornithine + N-Acetyl-L-glutamate (R02282, EC 2.3.1.35). Catalysed by glutamate N-acetyltransferase / amino-acid N-acetyltransferase: argJ.

Reaction sequence 4:
1) 3-Methyl-2-oxobutanoic acid + Acetyl-CoA => alpha-Isopropylmalate. alpha-Isopropylmalate + CoA <=> Acetyl-CoA + 3-Methyl-2-oxobutanoic acid + H2O (R01213, EC 2.3.3.13). Catalysed by 2-isopropylmalate synthase: cimA (QU709_11680), QU709_12120, leuA (QU709_28840).
2) alpha-Isopropylmalate => (2R,3S)-3-Isopropylmalate. alpha-Isopropylmalate <=> 2-Isopropylmaleate + H2O (R03968, EC 4.2.1.33). Catalysed by 3-isopropylmalate/(R)-2-methylmalate dehydratase large subunit: leuC (QU709_11510); 3-isopropylmalate/(R)-2-methylmalate dehydratase small subunit: leuD (QU709_11505). Then: (2R,3S)-3-Isopropylmalate <=> 2-Isopropylmaleate + H2O (R04001, EC 4.2.1.33). Catalysed by 3-isopropylmalate/(R)-2-methylmalate dehydratase large subunit: leuC; 3-isopropylmalate/(R)-2-methylmalate dehydratase small subunit: leuD.
3) (2R,3S)-3-Isopropylmalate => 4-Methyl-2-oxopentanoate. (2R,3S)-3-Isopropylmalate + NAD+ <=> (2S)-2-Isopropyl-3-oxosuccinate + NADH + H+ (R04426, EC 1.1.1.85). Catalysed by 3-isopropylmalate dehydrogenase: QU709_11725. Then: 4-Methyl-2-oxopentanoate + CO2 <=> (2S)-2-Isopropyl-3-oxosuccinate (R01652). Non-enzymatic.

Reaction sequence 5:
1) L-Aspartate => 4-Phospho-L-aspartate. ATP + L-Aspartate <=> ADP + 4-Phospho-L-aspartate (R00480, EC 2.7.2.4). Catalysed by aspartate kinase: QU709_14200, QU709_18855.
2) 4-Phospho-L-aspartate => L-Aspartate 4-semialdehyde. L-Aspartate 4-semialdehyde + Orthophosphate + NADP+ <=> 4-Phospho-L-aspartate + NADPH + H+ (R02291, EC 1.2.1.11). Catalysed by aspartate-semialdehyde dehydrogenase: QU709_18850, QU709_28045.
3) L-Aspartate 4-semialdehyde => L-2,4-Diaminobutanoate. L-Glutamate + L-Aspartate 4-semialdehyde <=> 2-Oxoglutarate + L-2,4-Diaminobutanoate (R06977, EC 2.6.1.76). Catalysed by diaminobutyrate-2-oxoglutarate transaminase: QU709_10355, ectB (QU709_33875).
4) L-2,4-Diaminobutanoate => N(gamma)-Acetyldiaminobutyrate. L-2,4-Diaminobutanoate + Acetyl-CoA <=> N(gamma)-Acetyldiaminobutyrate + CoA (R06978, EC 2.3.1.178). Catalysed by L-2,4-diaminobutyric acid acetyltransferase: ectA (QU709_33880).
5) N(gamma)-Acetyldiaminobutyrate => Ectoine. N(gamma)-Acetyldiaminobutyrate <=> H2O + Ectoine (R06979, EC 4.2.1.108). Catalysed by L-ectoine synthase: QU709_09955, QU709_33870.

Reaction sequence 6 (genes listed for only part of it):
1) Pyruvate => (R)-2-Methylmalate. Reaction R07399. No gene is listed for this step.
2) (R)-2-Methylmalate => 2-Methylmaleate. (R)-2-Methylmalate <=> 2-Methylmaleate + H2O (R03896, EC 4.2.1.35). Catalysed by 3-isopropylmalate/(R)-2-methylmalate dehydratase large subunit: leuC; 3-isopropylmalate/(R)-2-methylmalate dehydratase small subunit: leuD.
3) 2-Methylmaleate => D-erythro-3-Methylmalate. 2-Methylmaleate + H2O <=> D-erythro-3-Methylmalate (R03898, EC 4.2.1.35). Catalysed by 3-isopropylmalate/(R)-2-methylmalate dehydratase large subunit: leuC; 3-isopropylmalate/(R)-2-methylmalate dehydratase small subunit: leuD.
4) D-erythro-3-Methylmalate => 2-Oxobutanoate. 2-Oxobutanoate + CO2 + NADH + H+ <=> D-erythro-3-Methylmalate + NAD+ (R00994, EC 1.1.1.85). Catalysed by 3-isopropylmalate dehydrogenase: QU709_11725.

Further reactions:
2-Oxoglutarate <=> L-Glutamate. L-Alanine + 2-Oxoglutarate <=> Pyruvate + L-Glutamate (R00258, EC 2.6.1.2). Catalysed by alanine-synthesizing transaminase: QU709_07610, QU709_14785.
Links 2-Oxoglutarate + L-Phenylalanine and L-Glutamate + Phenylpyruvate. L-Phenylalanine + 2-Oxoglutarate <=> Phenylpyruvate + L-Glutamate (R00694, EC 2.6.1.1). Catalysed by aspartate aminotransferase: QU709_16705.
Links 2-Oxoglutarate + L-Tyrosine and L-Glutamate + 3-(4-Hydroxyphenyl)pyruvate. L-Tyrosine + 2-Oxoglutarate <=> 3-(4-Hydroxyphenyl)pyruvate + L-Glutamate (R00734, EC 2.6.1.1). Catalysed by aspartate aminotransferase: QU709_16705.
2-Oxoglutarate => Succinyl-CoA. 2 Reduced ferredoxin + Succinyl-CoA + CO2 + 2 H+ <=> 2 Oxidized ferredoxin + 2-Oxoglutarate + CoA (R01197, EC 1.2.7.11, 1.2.7.3). Catalysed by 2-oxoglutarate/2-oxoacid ferredoxin oxidoreductase subunit alpha: QU709_16885; 2-oxoglutarate/2-oxoacid ferredoxin oxidoreductase subunit beta: QU709_16890.
2-Oxoglutarate => Succinyl-CoA. 2-Oxoglutarate + CoA + NAD+ <=> Succinyl-CoA + CO2 + NADH + H+ (R08549, EC 1.2.1.105). Catalysed by dihydrolipoyl dehydrogenase: lpdA (QU709_03200), lpdA (QU709_31855), lpdA (QU709_42595); multifunctional 2-oxoglutarate metabolism enzyme: QU709_13055.
2-Oxoadipate => Glutaryl-CoA. 2-Oxoadipate + CoA + NAD+ <=> Glutaryl-CoA + CO2 + NADH + H+ (R01933, EC 1.2.1.-). Catalysed by dihydrolipoyl dehydrogenase: lpdA.
Pyruvate => Acetyl-CoA. Pyruvate + CoA + NAD+ <=> Acetyl-CoA + CO2 + NADH + H+ (R00209, EC 1.2.1.104). Catalysed by pyruvate dehydrogenase E1 component: aceE (QU709_30580), aceE (QU709_31835); dihydrolipoyl dehydrogenase: lpdA; pyruvate dehydrogenase E2 component (dihydrolipoyllysine-residue acetyltransferase): sucB (QU709_31850).
Pyruvate => Acetyl-CoA. 2 Reduced ferredoxin + Acetyl-CoA + CO2 + 2 H+ <=> 2 Oxidized ferredoxin + Pyruvate + CoA (R01196, EC 1.2.7.11). Catalysed by 2-oxoglutarate/2-oxoacid ferredoxin oxidoreductase subunit alpha: QU709_16885; 2-oxoglutarate/2-oxoacid ferredoxin oxidoreductase subunit beta: QU709_16890.
3-Methyl-2-oxobutanoic acid => 2-Methylpropanoyl-CoA. 3-Methyl-2-oxobutanoic acid + CoA + NAD+ <=> 2-Methylpropanoyl-CoA + CO2 + NADH + H+ (R01210, EC 1.2.1.25). Catalysed by 2-oxoisovalerate dehydrogenase E1 component subunit alpha: pdhA (QU709_20705), pdhA (QU709_20785), QU709_42290; 2-oxoisovalerate dehydrogenase E1 component subunit beta: QU709_20700, QU709_20780; dihydrolipoyl dehydrogenase: lpdA; 2-oxoisovalerate dehydrogenase E2 component (dihydrolipoyl transacylase): QU709_20695, QU709_20775, QU709_42280.
2-Oxobutanoate <=> (S)-2-Aminobutanoate. (S)-2-Aminobutanoate + 2-Oxoglutarate <=> 2-Oxobutanoate + L-Glutamate (R10991, EC 2.6.1.42). Catalysed by branched-chain amino acid aminotransferase: QU709_11720, QU709_35960.
(S)-3-Methyl-2-oxopentanoic acid => (S)-2-Methylbutanoyl-CoA. (S)-3-Methyl-2-oxopentanoic acid + CoA + NAD+ <=> (S)-2-Methylbutanoyl-CoA + CO2 + NADH + H+ (R03171, EC 1.2.1.25). Catalysed by 2-oxoisovalerate dehydrogenase E1 component subunit alpha: pdhA, QU709_42290; 2-oxoisovalerate dehydrogenase E1 component subunit beta: QU709_20700, QU709_20780; dihydrolipoyl dehydrogenase: lpdA; 2-oxoisovalerate dehydrogenase E2 component (dihydrolipoyl transacylase): QU709_20695, QU709_20775, QU709_42280.
Oxaloacetate <=> L-Aspartate. L-Aspartate + 2-Oxoglutarate <=> Oxaloacetate + L-Glutamate (R00355, EC 2.6.1.1). Catalysed by aspartate aminotransferase: QU709_16705.
alpha-Isopropylmalate => (2R,3S)-3-Isopropylmalate. (2R,3S)-3-Isopropylmalate <=> alpha-Isopropylmalate (R10170, EC 4.2.1.33). Catalysed by 3-isopropylmalate/(R)-2-methylmalate dehydratase large subunit: leuC; 3-isopropylmalate/(R)-2-methylmalate dehydratase small subunit: leuD.
(2R,3S)-3-Isopropylmalate => 4-Methyl-2-oxopentanoate. (2R,3S)-3-Isopropylmalate + NAD+ <=> 4-Methyl-2-oxopentanoate + CO2 + NADH + H+ (R10052, EC 1.1.1.85). Catalysed by 3-isopropylmalate dehydrogenase: QU709_11725.
4-Methyl-2-oxopentanoate <=> L-Leucine. L-Leucine + 2-Oxoglutarate <=> 4-Methyl-2-oxopentanoate + L-Glutamate (R01090, EC 2.6.1.42). Catalysed by branched-chain amino acid aminotransferase: QU709_11720, QU709_35960.
4-Methyl-2-oxopentanoate => 3-Methylbutanoyl-CoA. 4-Methyl-2-oxopentanoate + CoA + NAD+ <=> 3-Methylbutanoyl-CoA + CO2 + NADH + H+ (R01651, EC 1.2.1.25). Catalysed by 2-oxoisovalerate dehydrogenase E1 component subunit alpha: pdhA, QU709_42290; 2-oxoisovalerate dehydrogenase E1 component subunit beta: QU709_20700, QU709_20780; dihydrolipoyl dehydrogenase: lpdA; 2-oxoisovalerate dehydrogenase E2 component (dihydrolipoyl transacylase): QU709_20695, QU709_20775, QU709_42280.
2-(2'-Methylthio)ethylmalic acid <=> 3-(2'-Methylthio)ethylmalic acid (R08620, EC 4.2.1.170). Catalysed by 3-isopropylmalate/(R)-2-methylmalate dehydratase large subunit: leuC.
Links 2-Oxo-5-methylthiopentanoic acid and Homomethionine. 2-Oxo-5-methylthiopentanoic acid + L-Amino acid <=> Homomethionine + 2-Oxo acid (R08622, EC 2.6.1.-). Catalysed by branched-chain amino acid aminotransferase: QU709_11720, QU709_35960.
2-(3'-Methylthio)propylmalic acid <=> 3-(3'-Methylthio)propylmalic acid (R08624, EC 4.2.1.170). Catalysed by 3-isopropylmalate/(R)-2-methylmalate dehydratase large subunit: leuC.
Links 2-Oxo-6-methylthiohexanoic acid and Dihomomethionine. 2-Oxo-6-methylthiohexanoic acid + L-Amino acid <=> Dihomomethionine + 2-Oxo acid (R08626, EC 2.6.1.-). Catalysed by branched-chain amino acid aminotransferase: QU709_11720, QU709_35960.
2-(4'-Methylthio)butylmalic acid <=> 3-(4'-Methylthio)butylmalic acid (R08628, EC 4.2.1.170). Catalysed by 3-isopropylmalate/(R)-2-methylmalate dehydratase large subunit: leuC.
2-(5'-Methylthio)pentylmalic acid <=> 3-(5'-Methylthio)pentylmalic acid (R08634, EC 4.2.1.170). Catalysed by 3-isopropylmalate/(R)-2-methylmalate dehydratase large subunit: leuC.
2-(6'-Methylthio)hexylmalic acid <=> 3-(6'-Methylthio)hexylmalic acid (R08641, EC 4.2.1.170). Catalysed by 3-isopropylmalate/(R)-2-methylmalate dehydratase large subunit: leuC.
2-(7'-Methylthio)heptylmalic acid <=> 3-(7'-Methylthio)heptylmalic acid (R08645, EC 4.2.1.170). Catalysed by 3-isopropylmalate/(R)-2-methylmalate dehydratase large subunit: leuC.

This pathway is 2-Oxocarboxylic acid metabolism - Streptomyces coralus.
KEGG pathway scoa01210
Class: Pathway map

Modules complete in this genome:
Valine/isoleucine biosynthesis, pyruvate => valine / 2-oxobutanoate => isoleucine (M00019)
Ornithine biosynthesis, glutamate => ornithine (M00028)
Ectoine biosynthesis, aspartate => ectoine (M00033)
Citrate cycle, first carbon oxidation, oxaloacetate => 2-oxoglutarate (M00010)
Citrate cycle, second carbon oxidation, 2-oxoglutarate => oxaloacetate (M00011)
Leucine biosynthesis, 2-oxoisovalerate => 2-oxoisocaproate (M00432)
Pyruvate oxidation, pyruvate => acetyl-CoA (M00307)
